AGORA2 Escherichia coli 2749250: Glyoxylate and dicarboxylate metabolism
Organism: Escherichia coli 2749250
23 reactions and 45 genes.

reaction | equation | compartment | EC | gene rule | PMID
2H3OGL: 2-Hydroxy-3-oxoadipate glyoxylate-lyase (carboxylating) | 2-Hydroxy-3-oxoadipate + CO2 ⇌ 2-Oxoglutarate + glyoxylate + H+ | cytosol | - | EC2749250_RS11725 | -
GLXCL: glyoxalate carboligase | 2 glyoxylate + H+ → 2-Hydroxy-3-oxopropanoate + CO2 | cytosol | 4.1.1.47 | WP_001668447.1 or EC2749250_RS21320 | -
HPYRI: hydroxypyruvate isomerase | 3-hydroxypyruvate ⇌ 2-Hydroxy-3-oxopropanoate | cytosol | 5.3.1.22 | WP_000943556.1 or EC2749250_RS09320 or EC2749250_RS21315 | -
TRSAR: tartronate semialdehyde reductase irreversible | 2-Hydroxy-3-oxopropanoate + H+ + NADH → D-glycerate + NAD+ | cytosol | - | (WP_001303675.1 or EC2749250_RS21310 or WP_001730486.1 or EC2749250_RS07050) or (WP_001303675.1 or WP_001730486.1 or EC2749250_RS07050 or EC2749250_RS21310) | -
GLYCK2: Glycerate Kinase | ATP + D-glycerate → D-Glycerate 2-phosphate + ADP + H+ | cytosol | 2.7.1.165, 2.7.1.31 | EC2749250_RS15405 or WP_000789751.1 or EC2749250_RS10970 | -
TRSARry: tartronate semialdehyde reductase, NADP | 2-Hydroxy-3-oxopropanoate + H+ + NADPH ⇌ D-glycerate + NADP+ | cytosol | 1.1.1.60 | (EC2749250_RS21310 or WP_001730486.1 or EC2749250_RS07050 or WP_001303675.1) or (EC2749250_RS07050 or WP_001730486.1 or EC2749250_RS21310 or WP_001303675.1) | -
GLXO1: Glyoxylate Oxidase | glyoxylate + H2O + NAD+ → 2 H+ + NADH + oxalate(2-) | cytosol | - | WP_001075700.1 or WP_000183978.1 or WP_000115948.1 or WP_000153502.1 | -
FORMCOAT: Formyl-CoA transferase | formyl-CoA(4-) + H+ + oxalate(2-) → Formate + oxalyl-CoA | cytosol | 2.8.3.16 | WP_001731230.1 | -
FDH: Formate Dehydrogenase | Formate + NAD+ → CO2 + NADH | cytosol | 1.2.1.2 | EC2749250_RS16235 or (EC2749250_RS16245 or EC2749250_RS16250) or EC2749250_RS16240 or EC2749250_RS16110 or (EC2749250_RS13095 or EC2749250_RS13090) or EC2749250_RS13105 or EC2749250_RS13100 or EC2749250_RS13085 | -
GLXOR: Glyoxylate:NADP+ oxidoreductase (CoA-oxalylating) | CoA + glyoxylate + NADP+ ⇌ NADPH + oxalyl-CoA | cytosol | - | WP_024170380.1 | -
GLXS: Glyoxylate synthase, reversible | CoA + H+ + L-malate ⇌ Acetyl-CoA + glyoxylate + H2O | cytosol | 2.3.3.9 | 1116011.3.3468_45.peg or 1116011.3.4353_44.peg | -
FORAHL: Formamide hydro-lyase | Formamide ⇌ hydrogen cyanide + H2O | cytosol | - | WP_001199390.1 | -
GCALDDr: Glycolaldehyde dehydrogenase | glycolaldehyde + H2O + NAD+ ⇌ glycolate + 2 H+ + NADH | cytosol | 1.2.1.21 | EC2749250_RS16520 | -
GLYCTO1: Glycolate oxidase | glycolate + O2 → glyoxylate + Hydrogen peroxide | cytosol | 1.1.3.15 | WP_000026117.1 or (unknown gene and EC2749250_RS07775) | -
GLYCTO2: Glycolate oxidase | glycolate + Ubiquinone-8 → glyoxylate + Ubiquinol-8 | cytosol | 1.1.3.15 | EC2749250_RS07775 and EC2749250_RS07780 and EC2749250_RS07785 | -
GLYCTO3: Glycolate oxidase | glycolate + Menaquinone 8 → glyoxylate + Menaquinol 8 | cytosol | 1.1.3.15 | EC2749250_RS07780 and EC2749250_RS07785 and EC2749250_RS07775 | -
GLYCTO4: Glycolate oxidase | 2-Demethylmenaquinone 8 + glycolate → 2-Demethylmenaquinol 8 + glyoxylate | cytosol | 1.1.3.15 | EC2749250_RS07780 and EC2749250_RS07785 and EC2749250_RS07775 | -
LCARS: lacaldehyde reductase (S-propane-1,2-diol forming) | H+ + (S)-lactaldehyde + NADH ⇌ (S)-propane-1,2-diol + NAD+ | cytosol | 1.1.1.77 | (EC2749250_RS08995 or WP_000013588.1) or (EC2749250_RS08995 or WP_000013588.1) | -
PGLYCP: Phosphoglycolate Phosphatase | 2-phosphonatoglycolate(3-) + H2O → glycolate + phosphate | cytosol | 3.1.3.18 | EC2749250_RS06080 or WP_001731541.1 | -
TARCGLYLi: (R,R)-tartrate carboxy-lyase (D-glycerate-forming), irreversible | H+ + L-tartrate → CO2 + D-glycerate | cytosol | - | EC2749250_RS14585 and EC2749250_RS14585 | -
TARTD: L(+)-tartrate dehydratase | L-tartrate → H2O + Oxaloacetate | cytosol | 4.2.1.32 | EC2749250_RS07365 or EC2749250_RS07370 | -
TARTRDH: tartrate dehydrogenase | NAD+ + L-tartrate ⇌ H+ + NADH + Oxaloglycolate | cytosol | 1.1.1.93 | (EC2749250_RS14585 and EC2749250_RS14585) or (EC2749250_RS14585 or WP_000978509.1) | -
TARTRDH2: meso-Tartaric acid:NAD+ oxidoreductase | NAD+ + meso-Tartrate ⇌ H+ + NADH + Oxaloglycolate | cytosol | 1.1.1.93 | (EC2749250_RS14585 and EC2749250_RS14585) or (WP_000978509.1 or EC2749250_RS14585) | -

Genes: EC2749250_RS11725, EC2749250_RS16235, EC2749250_RS16245, EC2749250_RS16250, EC2749250_RS16240, EC2749250_RS16110, EC2749250_RS13095, EC2749250_RS13090, EC2749250_RS13105, EC2749250_RS13100, EC2749250_RS13085, WP_001199390.1, WP_001731230.1, EC2749250_RS16520, WP_001668447.1, EC2749250_RS21320, WP_001075700.1, WP_000183978.1, WP_000115948.1, WP_000153502.1, WP_024170380.1, 1116011.3.3468_45.peg, 1116011.3.4353_44.peg, EC2749250_RS15405, WP_000789751.1, EC2749250_RS10970, WP_000026117.1, EC2749250_RS07775, EC2749250_RS07780, EC2749250_RS07785, WP_000943556.1, EC2749250_RS09320, EC2749250_RS21315, EC2749250_RS08995, WP_000013588.1, EC2749250_RS06080, WP_001731541.1, EC2749250_RS14585, EC2749250_RS07365, EC2749250_RS07370, WP_000978509.1, WP_001303675.1, EC2749250_RS21310, WP_001730486.1, EC2749250_RS07050